Phosphatidylcholine Biosynthesis PC(18:1(11Z)/16:0) (SMP0130976)

Organism: Mus musculus
Category: Metabolite Pathway / Metabolic

Reactions among these elements:
1. Ethanolamine + Adenosine triphosphate => O-Phosphoethanolamine + Adenosine diphosphate + Hydrogen Ion; catalyst: Choline/ethanolamine kinase (Chka)
2. Cytidine triphosphate + O-Phosphoethanolamine => Pyrophosphate + CDP-ethanolamine; catalyst: Ethanolamine-phosphate cytidylyltransferase (Pcyt2)
3. CDP-ethanolamine + DG(18:1(11Z)/16:0/0:0) => Cytidine monophosphate + PE(18:1(11Z)/16:0); catalyst: Choline/ethanolaminephosphotransferase
4. S-Adenosylmethionine + PE(18:1(11Z)/16:0) => S-Adenosylhomocysteine + PE-NMe(18:1(11Z)/16:0); catalyst: Phosphatidylethanolamine N-methyltransferase
5. PE-NMe(18:1(11Z)/16:0) + S-Adenosylmethionine => PE-NMe2(18:1(11Z)/16:0) + S-Adenosylhomocysteine; catalyst: Phosphatidylethanolamine N-methyltransferase
6. S-Adenosylmethionine + PE-NMe2(18:1(11Z)/16:0) => S-Adenosylhomocysteine + PC(18:1(11Z)/16:0); catalyst: Phosphatidylethanolamine N-methyltransferase
7. Choline + Adenosine triphosphate => Phosphorylcholine + Adenosine diphosphate; catalyst: Choline/ethanolamine kinase (Chka)
8. Phosphorylcholine + Cytidine triphosphate + Hydrogen Ion => CDP-Choline + Pyrophosphate; catalyst: Choline-phosphate cytidylyltransferase (Pcyt1a)
9. CDP-Choline + DG(18:1(11Z)/16:0/0:0) => Cytidine monophosphate + Hydrogen Ion + PC(18:1(11Z)/16:0); catalyst: Choline/ethanolaminephosphotransferase
10. PS(18:1(11Z)/16:0) + Hydrogen Ion => PE(18:1(11Z)/16:0) + Carbon dioxide; catalyst: phosphatidylserine decarboxylase, Phosphatidylserine decarboxylase

Proteins:
Ethanolamine-phosphate cytidylyltransferase (Pcyt2, Q922E4); Phosphatidylethanolamine N-methyltransferase (Pemt, Q61907); Phosphatidylethanolamine N-methyltransferase (Pemt, Q8R0I1); Choline-phosphate cytidylyltransferase; Choline/ethanolamine kinase; Choline/EthanolaminePhosphoTransferase

Genes in the diagram:
Chka, Cept1

Metabolites:
Adenosine diphosphate; Adenosine triphosphate; Carbon dioxide; CDP-Choline; CDP-ethanolamine; Choline; Cytidine monophosphate; Cytidine triphosphate; DG(18:1(11Z)/16:0/0:0); Ethanolamine; Hydrogen Ion; O-Phosphoethanolamine; PC(18:1(11Z)/16:0); PE(18:1(11Z)/16:0); PE-NMe(18:1(11Z)/16:0); PE-NMe2(18:1(11Z)/16:0); Phosphorylcholine; PS(18:1(11Z)/16:0); Pyrophosphate; S-Adenosylhomocysteine; S-Adenosylmethionine

Summary:
Phosphatidylcholines (PC) are a class of phospholipids that incorporate a phosphocholine headgroup into a diacylglycerol backbone. They are the most abundant phospholipid in eukaryotic cell membranes and has both structural and signalling roles. In eukaryotes, there exist two phosphatidylcholine biosynthesis pathways: the Kennedy pathway and the methylation pathway. The Kennedy pathway begins with the direct phosphorylation of free choline into phosphocholine followed by conversion into CDP-choline and subsequently phosphatidylcholine. It is the major synthesis route in animals. The methylation pathway involves the 3 successive methylations of phosphatidylethanolamine to form phosphatidylcholine. The first reaction of the Kennedy pathway involves the cytosol-localized enzyme choline/ethanolamine kinase catalyzing the conversion of choline into phosphocholine. Second, choline-phosphate cytidylyltransferase, localized to the endoplasmic reticulum membrane, catalyzes the conversion of phosphocholine to CDP-choline. Last, choline/ethanolaminephosphotransferase catalyzes phosphatidylcholine biosynthesis from CDP-choline. It requires either magnesium or manganese ions as cofactors. A parallel Kennedy pathway forms phosphatidylethanolamine from ethanolamine - the only difference being a different enzyme, ethanolamine-phosphate cytidylyltransferase, catalyzing the second step. Phosphatidylethanolamine is also synthesized from phosphatidylserine in the mitochondrial membrane by phosphatidylserine decarboxylase. Phosphatidylethanolamine funnels into the methylation pathway in which phosphatidylethanolamine N-methyltransferase (PEMT) then catalyzes three sequential N-methylation steps to convert phosphatidylethanolamine to phosphatidylcholine. PEMT uses S-adenosyl-L-methionine as a methyl donor.

References:
PMID 8307580, PMID 7918629, PMID 9148929, PMID 15489334, PMID 21183079, PMID 9714798, PMID 10706593, PMID 19468303